Triacylglycerol Metabolism TG(10:0/18:0/18:0) (SMP0006846, PW007704)

Organism: Saccharomyces cerevisiae
Category: Metabolite Pathway / Metabolic

Description:
A triglyceride (TG, triacylglycerol, TAG, or triacylglyceride) is an ester derived from glycerol and three fatty acids. The biosynthesis of triacylglycerol is localized to the endoplasmic reticulum membrane and starts with glycerol 3-phosphate reacting with acyl-CoA through a glycerol-3-phosphate O-acyltransferase resulting in the release of lysophosphatidic acid (LPA). This, in turn, reacts with an acyl-CoA through a lipase complex resulting in the release of CoA and phosphatidic acid. Phosphatidic acid reacts with water through a phosphatidic acid phosphohydrolase 1 resulting in the release of a phosphate and a diacylglycerol. This reaction can be reversed through a CTP-dependent diacylglycerol kinase. The diacylglycerol reacts in the endoplasmic reticulum with an acyl-CoA through a diacylglycerol O-acyltransferase resulting in the release of coenzyme A and a triacylglycerol. Triacylglycerol metabolism begins with a reaction with water through lipase resulting in the release of a fatty acid, hydrogen ion, and a diacylglycerol. Diacylglycerol then reacts with a lipase 3 resulting in the release of a fatty acid and a monoacylglycerol. Monoacylglycerol reacts with monoglyceride lipase resulting in the release of a fatty acid in glycerol.

Steps:
1. long-chain fatty acyl-CoA + Glycerol 3-phosphate => Coenzyme A + LPA(10:0/0:0); catalyst: Glycerol-3-phosphate O-acyltransferase (GPT2, SCT1); EC 2.3.1.15,2.3.1.42
2. LPA(10:0/0:0) + long-chain fatty acyl-CoA => Coenzyme A + PA(10:0/18:0); catalyst: oleoyl-CoA: lysophosphatidate acyltransferase (LOA1, ALE1, TGL4, SLC1, TGL5); EC 2.3.1.23,2.3.1.51
3. Water + PA(10:0/18:0) => DG(10:0/18:0/0:0) + Phosphate; catalyst: Phosphatidic acid phosphohydrolase 1 (PAH1); EC 3.1.3.4
4. long-chain fatty acyl-CoA + DG(10:0/18:0/0:0) => Coenzyme A + TG(10:0/18:0/18:0); catalyst: Diacylglycerol O-acyltransferase 1 (DGA1); EC 2.3.1.20,2.3.1.22
5. Water + TG(10:0/18:0/18:0) => Hydrogen Ion + Fatty Acid + DG(10:0/18:0/0:0); catalyst: triacylglycerol lipase complex (TGL3, TGL4, TGL5, TGL1, TGL2); EC 3.1.1.13
6. Water + DG(10:0/18:0/0:0) => Palmitic acid + Hydrogen Ion + MG(18:0/0:0/0:0); catalyst: Lipase 3 (TGL3); EC 3.1.1.3
7. Water + MG(18:0/0:0/0:0) => Glycerol + Palmitic acid + Hydrogen Ion; catalyst: Monoglyceride lipase (YJU3); EC 3.1.1.23
8. MG(18:0/0:0/0:0) + DG(10:0/18:0/0:0) => TG(10:0/18:0/18:0)
9. Cytidine triphosphate + DG(10:0/18:0/0:0) => CDP + Hydrogen Ion + PA(10:0/18:0); catalyst: CTP-dependent diacylglycerol kinase 1 (DGK1); EC 2.7.1.174
10. long-chain fatty acyl-CoA + Glycerol 3-phosphate => Coenzyme A + LPA(10:0/0:0); catalyst: glycerol-3-phosphate O-acyltransferase / dihydroxyacetone phosphate acyltransferase (GPT2); EC 2.3.1.15,2.3.1.42

Proteins:
Lipase 3 (TGL3, P40308); Lipase 2 (TGL2, P54857); Lipase 5 (TGL5, Q12043); Lipase 4 (TGL4, P36165); Diacylglycerol O-acyltransferase 1 (DGA1, Q08650); Sterol esterase TGL1 (TGL1, P34163); Monoglyceride lipase (YJU3, P28321); Glycerol-3-phosphate O-acyltransferase 2 (GPT2, P36148); Glycerol-3-phosphate O-acyltransferase 1 (SCT1, P32784); acyl-CoA:lyso-phospholipid acyltransferase (ALE1, Q08548); Probable 1-acyl-sn-glycerol-3-phosphate acyltransferase (SLC1, P33333); Lysophosphatidic acid:oleoyl-CoA acyltransferase 1 (LOA1, Q06508); glycerol-3-phosphate O-acyltransferase / dihydroxyacetone phosphate acyltransferase (GPT2, P36148); CTP-dependent diacylglycerol kinase 1 (DGK1, Q12382); Phosphatidic acid phosphohydrolase 1 (PAH1, P32567)

Metabolites:
CDP; Coenzyme A; Cytidine triphosphate; DG(10:0/18:0/0:0); Fatty Acid; Glycerol; Glycerol 3-phosphate; Hydrogen Ion; LPA(10:0/0:0); MG(18:0/0:0/0:0); PA(10:0/18:0); Palmitic acid; Phosphate; TG(10:0/18:0/18:0); Water; long-chain fatty acyl-CoA

References:
PMID 10515935, PMID 16916618, PMID 16267052, PMID 22345606, PMID 11544256, PMID 8196765, PMID 24374639, PMID 7608137, PMID 1332308, PMID 9169874, PMID 8972579, PMID 8203164, PMID 8408076, PMID 9169867